E_coli_HM605 (behzadk/ParaGEM): Glycine, serine and threonine metabolism
Organism: an organism or community that the file does not name
3 reactions and 1 gene.
The model file names no subsystems; reactions are grouped by the subsystem or pathway that their identifiers have in BiGG, VMH, KEGG or MetaCyc, so a group may be only a fragment of its pathway.

1. Betaine-aldehyde dehydrogenase (BETALDHx), EC 1.2.1.8
   Betaine aldehyde + H2O + Nicotinamide adenine dinucleotide → Glycine betaine + 2 H+ + Nicotinamide adenine dinucleotide - reduced  (cytosol)
   Genes: EIL75067_1

2. Betaine-homocysteine S-methyltransferase (BHMT), EC 2.1.1.5
   Glycine betaine + L-Homocysteine → L-Methionine + N,N-Dimethylglycine  (cytosol)

3. DMGDH
   Flavin adenine dinucleotide oxidized + H2O + N,N-Dimethylglycine ⇌ Flavin adenine dinucleotide reduced + Formaldehyde + Sarcosine  (cytosol)